One subsystem of Model Exported from COBRA Toolbox (emilpaulitz/PCM), a genome-scale metabolic model of an organism or community that the file does not name: 8 reactions and 8 genes.

1. 2-oxoadipate dehydrogenase complex
   3 H+, proton + 2-Oxoadipate + CoA + NAD+ => NADH + Glutaryl-CoA + CO2, carbon dioxide  (chloroplast)
   Genes: ATBur_0_1G21660
   Note: Imported from aragem model, gpr from Uniprot

2. 2-oxoadipate dehydrogenase complex
   3 H+, proton + 2-Oxoadipate + CoA + NAD+ => NADH + Glutaryl-CoA + CO2, carbon dioxide  (chloroplast)
   Genes: ATBur_0_1G24940
   Note: Imported from aragem model, gpr from Uniprot

3. 2-oxoadipate dehydrogenase complex
   3 H+, proton + 2-Oxoadipate + CoA + NAD+ => NADH + Glutaryl-CoA + CO2, carbon dioxide  (chloroplast)
   Genes: ATBur_0_1G41780
   Note: Imported from aragem model, gpr from Uniprot

4. 2-oxoadipate dehydrogenase complex
   3 H+, proton + 2-Oxoadipate + CoA + NAD+ => NADH + Glutaryl-CoA + CO2, carbon dioxide  (chloroplast)
   Genes: ATBur_0_1G52280
   Note: Imported from aragem model, gpr from Uniprot

5. 2-oxoadipate dehydrogenase complex
   3 H+, proton + 2-Oxoadipate + CoA + NAD+ => NADH + Glutaryl-CoA + CO2, carbon dioxide  (chloroplast)
   Genes: ATBur_0_1G71390
   Note: Imported from aragem model, gpr from Uniprot

6. 2-oxoadipate dehydrogenase complex
   3 H+, proton + 2-Oxoadipate + CoA + NAD+ => NADH + Glutaryl-CoA + CO2, carbon dioxide  (chloroplast)
   Genes: ATBur_0_3G20870
   Note: Imported from aragem model, gpr from Uniprot

7. 2-oxoadipate dehydrogenase complex
   3 H+, proton + 2-Oxoadipate + CoA + NAD+ => NADH + Glutaryl-CoA + CO2, carbon dioxide  (chloroplast)
   Genes: ATBur_0_3G35640
   Note: Imported from aragem model, gpr from Uniprot

8. 2-oxoadipate dehydrogenase complex
   3 H+, proton + 2-Oxoadipate + CoA + NAD+ => NADH + Glutaryl-CoA + CO2, carbon dioxide  (chloroplast)
   Genes: ATBur_0_3G51780
   Note: Imported from aragem model, gpr from Uniprot

Genes: ATBur_0_1G21660, ATBur_0_1G24940, ATBur_0_1G41780, ATBur_0_1G52280, ATBur_0_1G71390, ATBur_0_3G20870, ATBur_0_3G35640, ATBur_0_3G51780

Subsystem: MetaCyc:lysine degradation III